Exchange and demand reactions in Lactiplantibacillus plantarum
Subsystem of Lactobacillus plantarum strain TISTR875 (Tjmoutinho/Lactobacillus), a genome-scale metabolic model of Lactiplantibacillus plantarum. It holds 103 reactions.

Boundary reactions, extracellular, both ways: H+; L-methionine R-oxide; Pb; Glycine; L-alanylglycine; ala-L-Thr-L; ala-L-glu-L; Salicin; Cd2+; GLUM; D-Fructose; Glycerol-3-phosphate; H2O; L-Glutamate; Na+; Cu2+; L-Arabinose; D-Mannitol; Cys-Gly; GLCN; NH3; Fe2+; Maltose; Glycerol; Gly-Met; Phosphate; L-Methionine; Choline sulfate; Zn2+; Choline; ala-L-asp-L; Sucrose; Dulcose; Gly-Phe; D-Serine; L-Serine; Xylose; Ferrichrome; D-Methionine; N-Acetyl-D-glucosamine; Butyro-betaine; Gly-Cys; Ursin; XAN; Gly-Gln; Allantoin; Riboflavin; Sorbitol; D-Alanine; Galactose; Cytosine; Mg; L-Malate; D-Mannose; Thiamin; L-Lactate; L-Lysine; BET; Gly-Tyr; fe3; Mn2+; Co2+; ARSENOBETAINE; L-Methionine S-oxide; 2-Oxoglutarate; Hg2+; Ala-Leu; gly-asp-L; D-Glucose; Citrate; Succinate; TRHL; D-Ribose; HYXN; crotonobetaine; gly-pro-L; Gly-Leu; BIOT; O2; gly-glu-L; Ala-Gln; Uracil; L-Glutamine; met-L-ala-L; gly-asn-L; K+; Ala-His; CELB; CO2; ocdca; Heme; Spermidine; L-Valine; Nicotinamide ribonucleotide; Lanosterol; Ca2+; L-Isoleucine; Folate; PAN; Cl-; Sulfate; Menaquinone 7.

Boundary reactions, cytosol, both ways: Biomass.